One subsystem of AGORA2 Acinetobacter baumannii Naval 72, a genome-scale metabolic model of Acinetobacter baumannii Naval 72, version 2.01: 24 reactions and 21 genes.

1. 4-amino-4-deoxychorismate synthase, EC 2.6.1.85
   chorismate + L-glutamine → 4-amino-4-deoxychorismate + L-glutamate  (cytosol)
   Genes: 903908.3.2400_22.peg or 903908.3.912_21.peg
   MetaNetX MNXR30623

2. 4-aminobenzoate synthase, EC 4.1.3.38
   4-amino-4-deoxychorismate → 4-Aminobenzoate + H+ + Pyruvate  (cytosol)
   Genes: 903908.3.2080.peg
   MetaNetX MNXR467

3. dihydropteroate synthase, EC 2.5.1.15
   2-Amino-4-hydroxy-6-hydroxymethyl-7,8-dihydropteridine + 4-Aminobenzoate → Dihydropteroate + H2O  (cytosol)
   Genes: ACINNAV72_RS14120
   MetaNetX MNXR1587

4. dihydrofolate synthase, EC 6.3.2.12
   ATP + Dihydropteroate + L-glutamate → ADP + 7,8-Dihydrofolate + H+ + phosphate  (cytosol)
   Genes: 903908.3.2793_11_19.peg
   MetaNetX MNXR32670

5. dihydrofolate reductase, EC 1.5.1.3
   7,8-Dihydrofolate + NADP+ ⇌ Folate + NADPH  (cytosol)
   Genes: ACINNAV72_RS13680
   MetaNetX MNXR2269

6. Dihydrofolate Reductase, EC 1.5.1.3
   7,8-Dihydrofolate + H+ + NADPH ⇌ NADP+ + 5,6,7,8-Tetrahydrofolate  (cytosol)
   Genes: 903908.3.1862_12.peg or 903908.3.3462_12.peg
   Rhea 15012; KEGG R00939; MetaNetX MNXR97401

7. TetrahydrofolateL-glutamate gamma-ligase (ADP-forming), EC 6.3.2.17
   ATP + L-glutamate + 5,6,7,8-Tetrahydrofolate → ADP + H+ + phosphate + Tetrahydrofolyl-[Glu](2)  (cytosol)
   Genes: 903908.3.2793_11_19.peg
   MetaNetX MNXR82872

8. dihydropteroate synthase, EC 2.5.1.15
   2-Amino-4-hydroxy-6-hydroxymethyl-7,8-dihydropteridine diphosphate + 4-Aminobenzoate → Dihydropteroate + Diphosphate  (cytosol)
   Genes: 903908.3.1950.peg
   MetaNetX MNXR69004

9. Folylpolyglutamate Synthetase (10Fthf), EC 6.3.2.17
   10-Formyltetrahydrofolate + ATP + 4 L-glutamate → 10-formyltetrahydrofolate-[Glu](5) + ADP + 3 H2O + H+ + phosphate  (cytosol)
   Genes: ACINNAV72_RS18360 and ACINNAV72_RS18360
   MetaNetX MNXR81305

10. alkaline phosphatase (Dihydroneopterin), EC 3.1.3.1
   7,8-dihydroneopterin 3-triphosphate(4-) + 3 H2O → Dihydroneopterin + 2 H+ + 3 phosphate  (cytosol)
   Genes: ACINNAV72_RS13715
   MetaNetX MNXR603

11. dihydroneopterin aldolase, EC 4.1.2.25
   Dihydroneopterin → 2-Amino-4-hydroxy-6-hydroxymethyl-7,8-dihydropteridine + glycolaldehyde  (cytosol)
   Genes: 903908.3.665_7.peg
   MetaNetX MNXR1567

12. 2-amino-4-hydroxy-6-hydroxymethyldihydropteridine diphosphokinase, EC 2.7.6.3
   2-Amino-4-hydroxy-6-hydroxymethyl-7,8-dihydropteridine + ATP → 2-Amino-4-hydroxy-6-hydroxymethyl-7,8-dihydropteridine diphosphate + AMP + H+  (cytosol)
   Genes: 903908.3.3005.peg or 903908.3.664.peg
   MetaNetX MNXR55638

13. Meso-diaminopimelate D-dehydrogenase, EC 1.4.1.16
   meso-2,6-Diaminoheptanedioate + H2O + NADP+ ⇌ H+ + L-2-Amino-6-oxopimelate + NADPH + Ammonium  (cytosol)
   Genes: 903908.3.2006.peg
   MetaNetX MNXR93769

14. Dihydroneopterin triphosphate pyrophosphatase, EC 3.6.1.-
   7,8-dihydroneopterin 3-triphosphate(4-) + H2O → Dihydroneopterin monophosphate + H+ + Diphosphate  (cytosol)
   MetaNetX MNXR1717

15. Dihydroneopterin monophosphate dephosphorylase, EC 3.6.1.-
   Dihydroneopterin monophosphate + H2O → Dihydroneopterin + phosphate  (cytosol)
   MetaNetX MNXR1716

16. 5-Formethyltetrahydrofolate Cyclo-Ligase, EC 6.3.3.2
   5-formyltetrahydrofolate(2-) + ATP → ADP + 5,10-Methenyltetrahydrofolate + phosphate  (cytosol)
   Genes: ACINNAV72_RS19970
   Rhea 10491; KEGG R02301; MetaNetX MNXR99668

17. Methenyltetrahydrofolate Cyclohydrolase, EC 3.5.4.9
   H2O + 5,10-Methenyltetrahydrofolate ⇌ 10-Formyltetrahydrofolate + H+  (cytosol)
   Genes: ACINNAV72_RS14150 and ACINNAV72_RS14150
   Rhea 23703; KEGG R01655; MetaNetX MNXR101748

18. formyltetrahydrofolate deformylase, EC 3.5.1.10
   10-Formyltetrahydrofolate + H2O → Formate + H+ + 5,6,7,8-Tetrahydrofolate  (cytosol)
   Genes: ACINNAV72_RS13650
   MetaNetX MNXR2317

19. Methylenetetrahydrofolate Dehydrogenase (NADP), EC 1.5.1.5
   5,10-Methylenetetrahydrofolate + NADP+ ⇌ 5,10-Methenyltetrahydrofolate + NADPH  (cytosol)
   Genes: ACINNAV72_RS14150 and ACINNAV72_RS14150
   Rhea 22815; KEGG R01220; MetaNetX MNXR101749

20. methylenetetrahydrofolate reductase NADPH2, EC 1.5.1.20
   5-Methyltetrahydrofolate + NADP+ ⇌ 2 H+ + 5,10-Methylenetetrahydrofolate + NADPH  (cytosol)
   Genes: ACINNAV72_RS06230 or ACINNAV72_RS08840
   MetaNetX MNXR3645

21. GTP 7, 8-8, 9-Dihydrolase, EC 3.5.4.16
   GTP + H2O → Formamidopyrimidine nucleoside triphosphate  (cytosol)
   Genes: ACINNAV72_RS08980
   MetaNetX MNXR2834

22. Formamidopyrimidine Nucleoside Triphosphate 7, 8-8, 9-Dihydrolase, EC 3.5.4.16
   Formamidopyrimidine nucleoside triphosphate + H2O → 2,5-Diaminopyrimidine nucleoside triphosphate + Formate + H+  (cytosol)
   Genes: ACINNAV72_RS08980
   MetaNetX MNXR85297

23. GTP 7, 8-8, 9-Dihydrolase, EC 3.5.4.16
   2,5-Diaminopyrimidine nucleoside triphosphate → 2,5-Diamino-6-(5-triphosphoryl-3,4-trihydroxy-2-oxopentyl)- amino-4-oxopyrimidine  (cytosol)
   Genes: ACINNAV72_RS08980
   MetaNetX MNXR74388

24. 2-Amino-4-Hydroxy-6- (Erythro-1, 2, 3-Trihydroxypropyl) Dihydropteridine Triphosphate 7, 8-8, 9-Dihydrolase, EC 3.5.4.16
   7,8-dihydroneopterin 3-triphosphate(4-) + H2O → 2,5-Diamino-6-(5-triphosphoryl-3,4-trihydroxy-2-oxopentyl)- amino-4-oxopyrimidine  (cytosol)
   Genes: ACINNAV72_RS08980
   MetaNetX MNXR74304

Genes: 903908.3.2080.peg, 903908.3.2400_22.peg, 903908.3.912_21.peg, ACINNAV72_RS13715, 903908.3.2006.peg, ACINNAV72_RS13680, 903908.3.1862_12.peg, 903908.3.3462_12.peg, 903908.3.2793_11_19.peg, 903908.3.665_7.peg, ACINNAV72_RS14120, 903908.3.1950.peg, ACINNAV72_RS18360, ACINNAV72_RS19970, ACINNAV72_RS13650, 903908.3.3005.peg, 903908.3.664.peg, ACINNAV72_RS06230, ACINNAV72_RS08840, ACINNAV72_RS14150, ACINNAV72_RS08980

Subsystem: Folate metabolism